Aminobenzoate degradation in an organism or community that the file does not name
Subsystem of S72_minglc_871_04-11-2021 (andreas-wagner-uzh/community-assembly-2022), a genome-scale metabolic model of an organism or community that the file does not name. It holds 4 reactions.
The model file names no subsystems; reactions are grouped by the subsystem or pathway that their identifiers have in BiGG, VMH, KEGG or MetaCyc, so a group may be only a fragment of its pathway.

1. rxn03592
   O2 + 2 H+ + 4abz → NH3 + Protocatechuate  (cytosol)

2. rxn04667
   H2O + p-Aminophenol → NH3 + 2 H+ + Chinone  (cytosol)

3. Phenylphosphate synthase
   H2O + ATP + Phenol → Phosphate + AMP + Phenylphosphate  (cytosol)

4. rxn04668
   Hydroxyquinol ⇌ 2 H+ + Hydroxybenzoquinone  (cytosol)